Lactobacillus casei KL1-Liu (Tjmoutinho/Lactobacillus), a genome-scale metabolic model of Lacticaseibacillus casei: subsystems with one or two reactions
The model file names no subsystems; reactions are grouped by the subsystem or pathway that their identifiers have in BiGG, VMH, KEGG or MetaCyc, so a group may be only a fragment of its pathway.

Biosynthesis of siderophore group nonribosomal peptides
1. Isochorismate pyruvate-hydrolase, EC 3.3.2.1
   H2O + Isochorismate -> Pyruvate + 2,3-Dihydroxy-2,3-dihydrobenzoate  (cytosol)
   Genes: 1582_._26_._peg_._2735

Limonene and pinene degradation
1. trans-2-Methyl-5-isopropylhexa-2,5-dienal dehydrogenase, EC 1.2.1.-
   H2O + NAD + trans-2-Methyl-5-isopropylhexa-2,5-dienal <-> NADH + 2 H+ + trans-2-Methyl-5-isopropylhexa-2,5-dienoic acid  (cytosol)
   Genes: 1582_._26_._peg_._2784
2. cis-2-Methyl-5-isopropylhexa-2,5-dienal dehydrogenase, EC 1.2.1.-
   H2O + NAD + cis-2-Methyl-5-isopropylhexa-2,5-dienal <-> NADH + 2 H+ + cis-2-Methyl-5-isopropylhexa-2,5-dienoic acid  (cytosol)
   Genes: 1582_._26_._peg_._2784

S-adenosyl-L-methionine cycle I
1. S-ribosylhomocysteine lyase, EC 4.4.1.21
   S-Ribosylhomocysteine -> Homocysteine + 4-5-dihydroxy-2-3-pentanedione  (cytosol)
   Genes: 1582_._26_._peg_._304

superpathway of purines degradation in plants
1. Guanosine aminohydrolase, EC 3.5.4.15
   H2O + H+ + Guanosine <-> NH3 + Xanthosine  (cytosol)
   Genes: 1582_._26_._peg_._729

glycerol-3-phosphate to cytochrome bo oxidase electron transfer
1. sn-glycerol 3-phosphate:ubiquinone-8 oxidoreductase, EC 1.1.5.3, 1.1.99.5
   Glycerol-3-phosphate + Ubiquinone-8 -> Glycerone-phosphate + Ubiquinol-8  (cytosol)
   Genes: 1582_._26_._peg_._1963
2. anaerobic glycerol-3-phosphate dehydrogenase, EC 1.1.5.3, 1.1.99.5
   Glycerol-3-phosphate + 2-Demethylmenaquinone 8 <-> Glycerone-phosphate + 2-Demethylmenaquinol 8  (cytosol)
   Genes: 1582_._26_._peg_._1963

superpathway of (Kdo)2-lipid A biosynthesis
1. D-arabinose-5-phosphate aldose-ketose-isomerase, EC 5.3.1.13
   D-Arabinose5-phosphate <-> D-Ribulose5-phosphate  (cytosol)
   Genes: 1582_._26_._peg_._2688

(aminomethyl)phosphonate degradation
1. diphosphate phosphohydrolase, EC 3.6.1.1
   H2O + PPi -> 2 Phosphate + H+  (cytosol)
   Genes: 1582_._26_._peg_._744 or 1582_._26_._peg_._153

Phosphonate and phosphinate metabolism
1. CTP:ethanolamine-phosphate cytidylyltransferase, EC 2.7.7.14
   CTP + Ciliatine <-> PPi + H+ + CMPciliatine  (cytosol)
   Genes: 1582_._26_._peg_._509

2-deoxy-D-glucose 6-phosphate degradation
1. 2-deoxy-D-gluconate 3-dehydrogenase, EC 1.1.1.125
   NAD + 2-Deoxy-D-gluconate <-> NADH + H+ + 3-Dehydro-2-deoxy-D-gluconate  (cytosol)
   Genes: 1582_._26_._peg_._2689

pyruvate fermentation to opines
1. N-(D-1-carboxyethyl)-beta-alanine:NAD+ oxidoreductase (beta-alanine-forming), EC 1.5.1.26
   H2O + NAD + beta-Alanopine <-> NADH + Pyruvate + H+ + beta-Alanine  (cytosol)
   Genes: 1582_._26_._peg_._769

Phenylalanine metabolism
1. acetaldehyde:NAD+ oxidoreductase (CoA-acetylating), EC 1.2.1.10
   NAD + CoA + Acetaldehyde <-> NADH + Acetyl-CoA + H+  (cytosol)
   Genes: 1582_._26_._peg_._311
2. L-Phenylalanine:2-oxoglutarate aminotransferase, EC 2.6.1.1, 2.6.1.5, 2.6.1.57
   2-Oxoglutarate + L-Phenylalanine <-> L-Glutamate + Phenylpyruvate  (cytosol)
   Genes: (1582_._26_._peg_._1260 or 1582_._26_._peg_._2654) or (1582_._26_._peg_._721 or 1582_._26_._peg_._731)

Fatty Acid Degradation
1. Acetyl-CoA:acetyl-CoA C-acetyltransferase, EC 2.3.1.9
   2 Acetyl-CoA <-> CoA + Acetoacetyl-CoA  (cytosol)
   Genes: 1582_._26_._peg_._409 or 1582_._26_._peg_._409
2. primary_alcohol:NAD+ oxidoreductase, EC 1.1.1.1, 1.1.1.71
   NAD + 1-Alcohol <-> NADH + H+ + RCHO  (cytosol)
   Genes: 1582_._26_._peg_._1867 or 1582_._26_._peg_._311

Steroid biosynthesis
1. rxn07312, EC 2.1.1.41
   S-Adenosyl-L-methionine + Cycloartenol <-> S-Adenosyl-homocysteine + H+ + 24-Methylenecycloartanol  (cytosol)
   Genes: 1582_._26_._peg_._770
2. S-Adenosyl-L-methionine:zymosterol C-methyltransferase, EC 2.1.1.41
   S-Adenosyl-L-methionine + Zymosterol <-> S-Adenosyl-homocysteine + H+ + Fecosterol  (cytosol)
   Genes: 1582_._26_._peg_._770

Sphingolipid metabolism
1. Sphingomyelin cholinephosphohydrolase, EC 3.1.4.12
   H2O + Sphingomyelin <-> H+ + Ceramide + Phosphocholine  (cytosol)
   Genes: 1582_._26_._peg_._797
2. Acylneuraminyl hydrolase, EC 3.2.1.18
   Neu5Ac + Cerebroside <-> H2O + GM4  (cytosol)
   Genes: 1582_._26_._peg_._1292 or 1582_._26_._peg_._1381

fructan biosynthesis
1. sucrose:sucrose 1'-beta-D-fructosyltransferase, EC 2.4.1.99
   2 Sucrose <-> D-Glucose + 1F-beta-D-Fructosylsucrose  (cytosol)
   Genes: 1582_._26_._peg_._2746 or 1582_._26_._peg_._392

glycerol degradation I
1. glycerol transport in/out via diffusion reversible
   Glycerol [cytosol] <-> Glycerol [extracellular]
   Genes: 1582_._26_._peg_._1964 or 1582_._26_._peg_._338

citrate lyase activation
1. ATP:3'-dephospho-CoA 5-triphosphoribosyltransferase, EC 2.4.2.52, 2.7.8.25
   ATP + Dephospho-CoA <-> Adenine + 2'-(5''-triphosphoribosyl)-3'-dephospho-CoA  (cytosol)
   Genes: 1582_._26_._peg_._116

Clavulanic acid biosynthesis
1. rxn03762, EC 2.5.1.66
   L-Arginine + Glyceraldehyde3-phosphate <-> Phosphate + H+ + L-N2-(2-Carboxyethyl)arginine  (cytosol)
   Genes: 1582_._26_._peg_._252

Synthesis and degradation of ketone bodies
1. acetyl-CoA:acetoacetyl-CoA C-acetyltransferase (thioester-hydrolysing, carboxymethyl-forming), EC 2.3.3.10, 4.1.3.5
   H2O + Acetyl-CoA + Acetoacetyl-CoA -> CoA + H+ + HMG-CoA  (cytosol)
   Genes: 1582_._26_._peg_._411

Arachidonic acid metabolism
1. Glutathione: 15-HPETE oxidoreductase, EC 1.11.1.9
   2 GSH + 15(S)-HPETE <-> H2O + Oxidized glutathione + 15(S)-HETE  (cytosol)
   Genes: 1582_._26_._peg_._1163
2. Glutathione: 5-HPETE oxidoreductase, EC 1.11.1.9
   2 GSH + 5(S)-HPETE <-> H2O + Oxidized glutathione + 5-HETE  (cytosol)
   Genes: 1582_._26_._peg_._1163

Ether lipid metabolism
1. rxn07261, EC 2.7.8.1
   CMP + 2 H+ + Plasmenylethanolamine <-> CDPethanolamine + 1-Alkenyl-2-acylglycerol  (cytosol)
   Genes: 1582_._26_._peg_._894
2. CDPethanolamine:1-alkyl-2-acylglycerol ethanolaminephosphotransferase, EC 2.7.8.1
   CDPethanolamine + 1-Alkyl-2-acylglycerol <-> CMP + 2 H+ + 1-Alkyl-2-acylglycerophosphoethanolamine  (cytosol)
   Genes: 1582_._26_._peg_._894

Lipoic acid metabolism
1. ATP:lipoate adenylyltransferase, EC 2.7.7.63
   ATP + Lipoate <-> PPi + Lipoyl-AMP  (cytosol)
   Genes: 1582_._26_._peg_._683

succinoglycan biosynthesis
1. UDP galactose:undecaprenyl-phosphate galactose phosphotransferase, EC 2.7.8.6
   UDP-galactose + Undecaprenylphosphate <-> UMP + alpha-D-Galactosyl-diphosphoundecaprenol  (cytosol)
   Genes: 1582_._26_._peg_._2305

Selenocompound metabolism
1. selenophosphate:L-seryl-tRNASec selenium transferase, EC 2.9.1.1
   H+ + Selenophosphate + L-Seryl-tRNA(Sec) <-> Phosphate + L-Selenocysteinyl-tRNA(Sec)  (cytosol)
   Genes: 1582_._26_._peg_._1040 or 1582_._26_._peg_._503

superoxide radicals degradation
1. Superoxide:superoxide oxidoreductase, EC 1.15.1.1
   2 H+ + 2 O2- -> O2 + H2O2  (cytosol)
   Genes: 1582_._26_._peg_._2499

Polycyclic aromatic hydrocarbon degradation
1. rxn03921, EC 1.2.1.-
   H2O + NAD + 1-Hydroxy-2-naphthaldehyde <-> NADH + 2 H+ + 1-Hydroxy-2-naphthoate  (cytosol)
   Genes: 1582_._26_._peg_._2784
2. 2-formylbenzoate:NAD+ oxidoreductase, EC 1.2.1.78
   H2O + NAD + o-Formylbenzoic acid <-> NADH + 2 H+ + Phthalate  (cytosol)
   Genes: 1582_._26_._peg_._2784

Lysine degradation
1. 6-Amino-2-oxohexanoate cyclation
   2-Oxo-6-aminocaproate -> H2O + H+ + delta1-Piperideine-2-carboxylate  (cytosol)
2. N2-(D-1-carboxylethyl)-L-lysine:NADP+ oxidoreductase (L-lysine-forming), EC 1.5.1.16
   H2O + NADP + Lysopine <-> NADPH + Pyruvate + L-Lysine + H+  (cytosol)
   Genes: 1582_._26_._peg_._389

Flavone and flavonol biosynthesis
1. S-Adenosyl-L-methionine:5,7,4'-trihydroxyflavone 4'-O-methyltransferase, EC 2.1.1.75
   S-Adenosyl-L-methionine + Apigenin <-> S-Adenosyl-homocysteine + H+ + Acacetin  (cytosol)
   Genes: 1582_._26_._peg_._1209

rubber biosynthesis
1. Farnesyl diphosphate:Isopentenyl diphosphate farnesyl cistransferase, EC 2.5.1.-
   Isopentenyldiphosphate + Farnesyldiphosphate -> PPi + H+ + trans,trans,cis-Geranylgeranyl diphosphate  (cytosol)
   Genes: 1582_._26_._peg_._1662

Nitrogen metabolism
1. nitrite:NADP+ oxidoreductase, EC 1.7.1.2, 1.7.1.3
   H2O + NADP + Nitrite <-> NADPH + H+ + Nitrate  (cytosol)
   Genes: 1582_._26_._peg_._941

sophoraflavanone G biosynthesis
1. dimethylallyl-diphosphate:leachianone-G 2''-dimethylallyltransferase, EC 2.5.1.71
   DMAPP + Leachianone G <-> PPi + H+ + Sophoraflavanone G  (cytosol)
   Genes: 1582_._26_._peg_._539

glycerol degradation V
1. Phosphoenolpyruvate:glycerone phosphotransferase, EC 2.7.1.121
   Phosphoenolpyruvate + Glycerone <-> Pyruvate + Glycerone-phosphate  (cytosol)
   Genes: 1582_._26_._peg_._2054 or 1582_._26_._peg_._2054 or 1582_._26_._peg_._2053 or 1582_._26_._peg_._2052

heterolactic fermentation
1. rxn11040, EC 1.1.1.343, 1.1.1.44
   NAD + 6-Phospho-D-gluconate <-> NADH + CO2 + D-Ribulose5-phosphate  (cytosol)
   Genes: 1582_._26_._peg_._1407 or 1582_._26_._peg_._515

ATP biosynthesis
1. F(1)-ATPase, EC 3.6.3.14, 7.1.2.2
   ADP [cytosol] + Phosphate [cytosol] + 4 H+ [extracellular] <-> H2O [cytosol] + ATP [cytosol] + 3 H+ [cytosol]
   Genes: 1582_._26_._peg_._121 and 1582_._26_._peg_._122 and 1582_._26_._peg_._123 and 1582_._26_._peg_._124 and 1582_._26_._peg_._125

D-Alanine metabolism
1. alanine racemase, EC 5.1.1.1
   L-Alanine <-> D-Alanine  (cytosol)
   Genes: 1582_._26_._peg_._264 or 1582_._26_._peg_._1410
2. D-AlanineD-Alanine ligase (ADP-forming), EC 6.3.2.4
   ATP + 2 D-Alanine -> ADP + Phosphate + H+ + Ala-Ala  (cytosol)

Lipopolysaccharide biosynthesis
1. CTP:3-deoxy-D-manno-octulosonate cytidylyltransferase, EC 2.7.7.38
   CTP + KDO -> PPi + H+ + CMP-KDO  (cytosol)
   Genes: 1582_._26_._peg_._1663

superpathway of methylglyoxal degradation
1. D-lactate dehydrogenase, EC 1.1.-.-, 1.1.2.4, 1.1.5.-
   D-Lactate + Ubiquinone-8 -> Pyruvate + Ubiquinol-8  (cytosol)
   Genes: 1582_._26_._peg_._1259 or 1582_._26_._peg_._1516

dibenzothiophene desulfurization
1. 2'-hydroxybiphenyl-2-sulfinate sulfohydrolase, EC 3.13.1.3
   H2O + 2'-Hydroxybiphenyl-2-sulfinate <-> Sulfite + 2-Biphenylol  (cytosol)
   Genes: 1582_._26_._peg_._1046 or 1582_._26_._peg_._1048 or 1582_._26_._peg_._1049 or 1582_._26_._peg_._2594 or 1582_._26_._peg_._2624 or 1582_._26_._peg_._2675

Carotenoid biosynthesis
1. violaxanthin-neoxanthin isomerase (epoxide-opening), EC 5.3.99.9
   Violaxanthin <-> Neoxanthin  (cytosol)
   Genes: 1582_._26_._peg_._1237 or 1582_._26_._peg_._1557
2. violaxanthin-neoxanthin isomerase (epoxide-opening), EC 5.3.99.9
   9'-cis-Neoxanthin <-> 9-cis-Violaxanthin  (cytosol)
   Genes: 1582_._26_._peg_._1237 or 1582_._26_._peg_._1557

Cyanoamino acid metabolism
1. (Z)-phenylacetaldehyde-oxime hydro-lyase, EC 4.99.1.7
   (Z)-Phenylacetaldehyde oxime <-> H2O + Benzyl cyanide  (cytosol)
   Genes: 1582_._26_._peg_._264

ophiobolin F biosynthesis
1. geranylgeranyl-diphosphate:isopentenyl-diphosphate transtransferase, EC 2.5.1.81
   Isopentenyldiphosphate + Geranylgeranyl diphosphate -> PPi + H+ + pendp  (cytosol)
   Genes: (1582_._26_._peg_._1592 or 1582_._26_._peg_._2155) or 1582_._26_._peg_._1593

Metabolism of xenobiotics by cytochrome P450
1. Trichloroethanol:NAD+ oxidoreductase, EC 1.1.1.1
   NADH + H+ + Chloral hydrate <-> H2O + NAD + Trichloroethanol  (cytosol)
   Genes: 1582_._26_._peg_._1867 or 1582_._26_._peg_._311

Glycosphingolipid biosynthesis - ganglio series
1. CMP-N-acetylneuraminate:alpha-N-acetylneuraminyl-2,3-beta-D-galactoside alpha-2,8-N-acetylneuraminyltransferase, EC 2.4.99.8
   CMP-N-acetylneuraminate + GM3 <-> CMP + H+ + GD3  (cytosol)
   Genes: 1582_._26_._peg_._558

Benzoate degradation
1. 4-Carboxymuconolactone carboxy-lyase, EC 4.1.1.44
   H+ + 4-Carboxymuconolactone -> CO2 + 3-oxoadipate-enol-lactone  (cytosol)
   Genes: 1582_._26_._peg_._635 or 1582_._26_._peg_._636
2. 4-hydroxybenzoate,NADH:oxygen oxidoreductase (1-hydroxylating, decarboxylating), EC 1.14.13.64
   H2O + NAD + CO2 + Quinol -> NADH + O2 + 2 H+ + 4-Hydroxybenzoate  (cytosol)

long-chain fatty acid activation
1. acyl-coenzyme A ligase, EC 6.2.1.3
   ATP + CoA + ocdca -> PPi + AMP + H+ + strcoa  (cytosol)
   Genes: 1582_._26_._peg_._1921
2. acyl-coenzyme A ligase, EC 6.2.1.3
   ATP + CoA + Myristic acid -> PPi + AMP + H+ + Myristoyl-CoA  (cytosol)
   Genes: 1582_._26_._peg_._1921

vicianin bioactivation
1. rxn02604, EC 3.2.1.119
   Mandelonitrile + Vicianose <-> H2O + (R)-Vicianin  (cytosol)
   Genes: 1582_._26_._peg_._2703

L-lysine biosynthesis V
1. rxn04658, EC 1.2.1.-
   NADPH + H+ + N2-Acetyl-L-aminoadipyl-delta-phosphate -> NADP + Phosphate + N2-Acetyl-L-aminoadipate semialdehyde  (cytosol)
   Genes: 1582_._26_._peg_._2784

superpathway of cytosolic glycolysis (plants), pyruvate dehydrogenase and TCA cycle
1. 2-Oxoglutarate dehydrogenase complex, EC 1.2.1.M9, 1.2.4.2, 1.8.1.4
   NAD + CoA + 2-Oxoglutarate <-> NADH + CO2 + Succinyl-CoA  (cytosol)
   Genes: 1582_._26_._peg_._1278

Drug metabolism - other enzymes
1. 5-fluorouridine monophosphate:diphosphate phospho-alpha-D-ribosyl-transferase, EC 2.4.2.10
   PRPP + 5-FU <-> PPi + 5-Fluorouridine monophosphate  (cytosol)
   Genes: 1582_._26_._peg_._447
2. 5'-deoxy-5-fluorocytidine aminohydrolase, EC 3.5.4.5
   H2O + H+ + 5'-Deoxy-5-fluorocytidine <-> NH3 + Doxifluridine  (cytosol)
   Genes: 1582_._26_._peg_._555

C5-Branched dibasic acid metabolism
1. methyloxaloacetate carboxy-lyase (2-oxobutanoate-forming), EC 4.1.1.3
   CO2 + 2-Oxobutyrate <-> H+ + Methyloxaloacetate  (cytosol)
   Genes: 1582_._26_._peg_._663
2. (3S)-citramalyl-CoA hydro-lyase (itaconyl-CoA-forming), EC 4.2.1.56
   L-Citramalyl-CoA <-> H2O + Itaconyl-CoA  (cytosol)
   Genes: 1582_._26_._peg_._2188

Tyrosine metabolism
1. 4-Hydroxyphenylpyruvate:oxygen oxidoreductase (decarboxylating), EC 1.2.3.13
   O2 + 2 p-hydroxyphenylpyruvate <-> 2 CO2 + 2 4-Hydroxyphenylacetate  (cytosol)
   Genes: 1582_._26_._peg_._1245 or 1582_._26_._peg_._413
2. 3,4-Dihydroxyphenylethyleneglycol:NAD+ oxidoreductase, EC 1.1.1.1
   NAD + 3,4-Dihydroxyphenylethyleneglycol <-> NADH + H+ + 3,4-Dihydroxymandelaldehyde  (cytosol)
   Genes: 1582_._26_._peg_._1867 or 1582_._26_._peg_._311

sedoheptulose bisphosphate bypass
1. ATP:Sedoheptulose 7-phosphate 1-phosphotransferase, EC 2.7.1.11
   ATP + Sedoheptulose7-phosphate <-> ADP + H+ + Sedoheptulose 1,7-bisphosphate  (cytosol)
   Genes: 1582_._26_._peg_._793 or 1582_._26_._peg_._645

pentose phosphate pathway (oxidative branch) I
1. D-glucose-6-phosphate:NADP+ 1-oxidoreductase, EC 1.1.1.363, 1.1.1.49
   NADP + D-glucose-6-phosphate <-> NADPH + H+ + 6-phospho-D-glucono-1-5-lactone  (cytosol)
   Genes: 1582_._26_._peg_._313

2'-deoxymugineic acid phytosiderophore biosynthesis
1. S-adenosyl-L-methionine:S-adenosyl-L-methionine 3-amino-3-carboxypropyltransferase, EC 2.5.1.43
   3 S-Adenosyl-L-methionine <-> 4 H+ + 3 5-Methylthioadenosine + Nicotianamine  (cytosol)
   Genes: 1582_._26_._peg_._2228

superpathway of pentose and pentitol degradation
1. D-Arabinonate hydro-lyase, EC 4.2.1.5
   D-Arabinonate <-> H2O + 2-Dehydro-3-deoxy-D-xylonate  (cytosol)
   Genes: 1582_._26_._peg_._2057

superpathway of chorismate metabolism
1. 1,4-dihydroxy-2-naphthoate octaprenyltransferase, EC 2.5.1.74
   1-4-Dihydroxy-2-naphthoate + Farnesylfarnesylgeraniol -> CO2 + PPi + 2-Demethylmenaquinol 8  (cytosol)
2. S-adenosylmethione:2-demthylmenaquinole methyltransferase (menaquinone 8), EC 2.1.1.163
   S-Adenosyl-L-methionine + 2-Demethylmenaquinol 8 -> S-Adenosyl-homocysteine + H+ + Menaquinol 8  (cytosol)

enterobacterial common antigen biosynthesis
1. UDP-N-acetyl-D-glucosamine:undecaprenyl-phosphate N-acetyl-D-glucosamine phosphotransferase, EC 2.7.8.33
   UDP-N-acetylglucosamine + Undecaprenylphosphate -> UMP + Undecaprenyl diphospho N-acetyl-glucosamine  (cytosol)

poly(ribitol phosphate) wall teichoic acid biosynthesis I (B. subtilis)
1. UDP-N-acetyl-D-mannosamine:N-acetyl-beta-D-glucosaminyldiphosphoundecaprenol beta-1,4-N-acetylmannosaminyltransferase, EC 2.4.1.187
   UDP-N-acetyl-D-mannosamine + Undecaprenyl diphospho N-acetyl-glucosamine -> UDP + N-Acetyl-beta-D-mannosaminyl-1,4-N-acetyl-D- glucosaminyldiphosphoundecaprenol  (cytosol)